Fatty acid biosynthesis in Saccharomyces cerevisiae S288C
Subsystem of Model Exported from COBRA Toolbox (hongzhonglu/yeast_GEM_multi_omics_analysis), a genome-scale metabolic model of Saccharomyces cerevisiae S288C. It holds 22 reactions and 12 genes.

- acetyl-CoA + ATP + bicarbonate -> ADP + H+ + malonyl-CoA + phosphate in the cytoplasm. acetyl-Coa carboxylase, encoded by HFA1.
- acetyl-CoA + ATP + bicarbonate -> ADP + H+ + malonyl-CoA + phosphate in the cytoplasm. acetyl-CoA carboxylase, reaction, encoded by BPL1 and ACC1.
- acetyl-CoA + 21 H+ + 7 malonyl-CoA + 14 NADPH -> 7 CO2 + 7 CoA + 7 H2O + 14 NADP(+) + palmitoyl-CoA in the cytoplasm. fatty-acyl-CoA synthase (n-C16:0CoA), encoded by FAS1 and FAS2.
- acetyl-CoA + 24 H+ + 8 malonyl-CoA + 16 NADPH -> 8 CO2 + 8 CoA + 8 H2O + 16 NADP(+) + stearoyl-CoA in the cytoplasm. fatty-acyl-CoA synthase (n-C18:0CoA), encoded by FAS1 and FAS2.
- ATP + CoA + decanoate <-> AMP + decanoyl-CoA + diphosphate in the cytoplasm. fatty-acid--CoA ligase (decanoate), encoded by FAA2.
- ATP + CoA + laurate <-> AMP + diphosphate + lauroyl-CoA in the cytoplasm. fatty-acid--CoA ligase (dodecanoate), encoded by FAA2.
- ATP + CoA + palmitate <-> AMP + diphosphate + palmitoyl-CoA in the cytoplasm. fatty-acid--CoA ligase (hexadecanoate), encoded by FAA2.
- ATP + CoA + octanoate <-> AMP + diphosphate + octanoyl-CoA in the cytoplasm. fatty-acid--CoA ligase (octanoate), encoded by FAA2.
- ATP + CoA + myristate <-> AMP + diphosphate + myristoyl-CoA in the cytoplasm. fatty-acid--CoA ligase (tetradecanoate), encoded by FAA2.
- carboxyacetyl-ACP + H+ + butanoyl-ACP -> CO2 + ACP1 + 3-oxo-hexanoyl-ACP in the cytoplasm. B-ketoacyl-ACP synthase (3-oxo-hexanoyl-ACP), encoded by CEM1 and ACP1.
- acetyl-CoA + ACP1 <-> acetyl-ACP + CoA in the cytoplasm. acetyl-CoA ACP transacylase, encoded by ACP1.
- acetyl-ACP + carboxyacetyl-ACP + H+ -> CO2 + ACP1 + acetoacetyl-ACP in the cytoplasm. B-ketoacyl-ACP synthase (acetoacetyl-ACP), encoded by CEM1 and ACP1.
- carboxyacetyl-ACP + H+ + hexanoyl-ACP -> CO2 + ACP1 + 3-oxo-octanoyl-ACP in the cytoplasm. B-ketoacyl-ACP synthase (3-oxo-octanoyl-ACP), encoded by CEM1 and ACP1.
- 3-hydroxybutanoyl-ACP <-> H2O + trans-but-2-enoyl-ACP in the cytoplasm. 3-hydroxyacyl-thioester dehydratase (trans-but-2-enoyl-ACP), encoded by HTD2.
- 3-hydroxyhexanoyl-ACP <-> H2O + trans-hex-2-enoyl-ACP in the cytoplasm. 3-hydroxyacyl-thioester dehydratase (trans-hex-2-enoyl-ACP), encoded by HTD2.
- 3-hydroxyoctanoyl-ACP <-> H2O + trans-oct-2-enoyl-ACP in the cytoplasm. 3-hydroxyacyl-thioester dehydratase (trans-oct-2-enoyl-ACP), encoded by HTD2. MetaNetX ID curated (PR #220)
- CoA + ATP + palmitate <-> palmitoyl-CoA + AMP + diphosphate in the cytoplasm. fatty-acid--CoA ligase (hexadecanoate), ER membrane, encoded by FAA4 or FAA1.
- CoA + ATP + palmitoleate <-> palmitoleoyl-CoA(4-) + AMP + diphosphate in the cytoplasm. fatty-acid--CoA ligase (hexadecenoate), ER membrane, encoded by FAA4 or FAA1.
- ATP + CoA + palmitoleate <-> AMP + diphosphate + palmitoleoyl-CoA(4-) in the cytoplasm. fatty-acid--CoA ligase (hexadecenoate), peroxisome, encoded by FAA2.
- ATP + CoA + stearate <-> AMP + diphosphate + stearoyl-CoA in the cytoplasm. fatty-acid--CoA ligase (octadecanoate), peroxisome, encoded by FAA2.
- ATP + CoA + oleate <-> AMP + diphosphate + oleoyl-CoA in the cytoplasm. fatty-acid--CoA ligase (octadecenoate), peroxisome, encoded by FAA2.
- ATP + CoA + (9Z,12Z)-octadecadienoate -> AMP + diphosphate + trans-2,cis-9-octadecadienoyl-CoA in the cytoplasm. long-chain-fatty-acid---CoA ligase, encoded by FAA1 or FAA2 or FAA4 or FAA3. metabolites observed in metabolomics data (PR #156)